blankName (saracardoso/Metabolic_Models): Beta-alanine metabolism
Organism: Homo sapiens
13 reactions and 19 genes.

1. MAR04078, EC 1.5.3.17
   H2O + O2 + spermine → 3-amino-propanal + H2O2 + spermidine  (cytosol)
   Genes: SMOX Closed in the default model.

2. MAR04079, EC 1.2.1.3
   3-amino-propanal + H2O + NADP+ → beta-alanine + 2 H+ + NADPH  (cytosol)
   Genes: ALDH3A2 or ALDH2 or ALDH1B1 or ALDH9A1 or ALDH7A1 Closed in the default model.

3. MAR04425, EC 6.3.2.11
   ATP + beta-alanine + histidine → AMP + carnosine + H+ + PPi  (cytosol)
   Genes: CARNS1
   Evidence: PMID 448355, 487087

4. MAR04427, EC 3.4.13.3, 3.4.13.20
   carnosine + H2O → beta-alanine + histidine  (cytosol)
   Genes: CNDP2 or CNDP1
   Evidence: PMID 2334521, 4026801 Closed in the default model.

5. MAR07993, EC 1.2.1.3
   3-amino-propanal + H2O + NAD+ → beta-alanine + 2 H+ + NADH  (cytosol)
   Genes: ALDH3A2 or ALDH2 or ALDH1B1 or ALDH9A1 or ALDH7A1 Closed in the default model.

6. MAR07991
   H2O + O2 + spermidine → 1,3-diaminopropane + 4-aminobutanal + H2O2  (cytosol)

7. MAR07992, EC 1.4.3.6, 1.4.3.21, 1.4.3.22
   1,3-diaminopropane + H2O + O2 → 3-amino-propanal + H+ + H2O2 + NH3  (cytosol)
   Genes: AOC1 or AOC3 or AOC2 Closed in the default model.

8. 1, 3-Diaminopropane:Oxygen Oxidoreductase (Deaminating), EC 1.4.3.6
   1,3-diaminopropane + H2O + O2 → 3-amino-propanal + H2O2 + NH4+  (cytosol)
   Genes: AOC1 or AOC3 or AOC2
   Evidence: PMID 15035803, 8920635, 9653080 Closed in the default model.

9. MAR04689
   4-aminobutanal + H2O + NAD+ → 4-aminobutyrate + 2 H+ + NADH  (cytosol)
   Genes: ALDH9A1

10. MAR04174, EC 4.1.1.11, 4.1.1.15
   aspartate + H+ → beta-alanine + CO2  (cytosol)
   Genes: GAD1 or GAD2
   Evidence: PMID 10411630, 12887686, 1516767, 2878977, 6387051, 6707648

11. MAR04330, EC 2.6.1.55, 2.6.1.19
   3-oxopropanoate + glutamate → AKG + beta-alanine  (mitochondria)
   Genes: ABAT
   Evidence: PMID 10447691, 23842, 3113494, 3132542, 4154214, 4719123, 7851425 Closed in the default model.

12. MAR04347, EC 3.5.1.6
   3-ureidopropionate + H+ + H2O → beta-alanine + CO2 + NH3  (cytosol)
   Genes: UPB1
   Evidence: PMID 10542323, 15638804, 3678231 Closed in the default model.

13. MAR04735, EC 4.2.1.17
   acrylyl-CoA + H2O ⇌ 3-hydroxypropionyl-CoA  (mitochondria)
   Genes: HADHA and EHHADH and ECHS1
   Evidence: PMID 10671535